One subsystem of Path2Models BMID000000140552, a genome-scale metabolic model of Ureaplasma parvum serovar 3 (strain ATCC 27815 / 27 / NCTC 11736): 1 reaction and 2 genes.
The model assigns no subsystems; reactions are grouped by the KEGG pathway of their KEGG reaction, so a group may be only a fragment of its pathway. Arrows are two-way because the pipeline did not curate directions.

1. D-glyceraldehyde-3-phosphate aldose-ketose-isomerase, EC 5.3.1.1
   glycerone phosphate <-> D-glyceraldehyde 3-phosphate  (intracellular)
   Genes: UPA3_RS00950 [UPA3_0188] or MetaCyc_GHAZ_190_MONOMER

Subsystem: Inositol phosphate metabolism